One subsystem of AGORA2 Escherichia coli FRIK1990, a genome-scale metabolic model of Escherichia coli FRIK1990, version 2.01: 6 reactions and 2 genes.

1. 7-alpha-hydroxysteroid dehydrogenase
   Cholate + NAD+ <=> 3alpha,12alpha-Dihydroxy-7-oxo-5beta-cholanate + H+ + NADH  (cytosol)

2. 7-alpha hydroxysteroid dehydrogenase, NAD+ dependent, cholate specific, periplasmatic
   Cholate [periplasm] + NAD+ [cytosol] <=> 3alpha,12alpha-Dihydroxy-7-oxo-5beta-cholanate [periplasm] + H+ [cytosol] + NADH [cytosol]

3. 7-alpha hydroxysteroid dehydrogenase, NAD+ dependent, chenodeoxycholate specific, periplasmatic
   chenodeoxycholate [periplasm] + NAD+ [cytosol] <=> 7-Dehydrochenodeoxycholate [periplasm] + H+ [cytosol] + NADH [cytosol]

4. Glycodeoxycholate hydrolysis by bile salt hydrolase (EC 3.5.1.24), periplasmatic
   Glycodeoxycholic Acid + H2O => deoxycholic acid + Glycine + H+  (periplasm)

5. rxn03289
   3alpha,7alpha,12alpha,24-Tetrahydroxy-5beta-cholestanoyl-CoA + NAD+ <=> 3alpha,7alpha,12alpha-trihydroxy-24-oxo-5beta-cholestan-26-oyl-CoA(4-) + H+ + NADH  (cytosol)
   Genes: ECFRIK1990_RS25235 or ECFRIK1990_RS16695

6. Taurodeoxycholate hydrolysis by bile salt hydrolase (EC 3.5.1.24), periplasmatic
   H2O + Taurodeoxycholic acid => deoxycholic acid + Taurine  (periplasm)

Genes: ECFRIK1990_RS25235, ECFRIK1990_RS16695

Subsystem: Bile acid metabolism